One subsystem of AGORA2 Streptococcus pneumoniae SPN1041, a genome-scale metabolic model of Streptococcus pneumoniae SPN1041, version 2.01: 7 reactions and 6 genes.

reaction | equation | compartment | EC | gene rule | PMID
5aizc decarboxylase | 5-amino-1-(5-phospho-D-ribosyl)imidazole-4-carboxylate + proton => 5-amino-1-(5-phospho-D-ribosyl)imidazole + Carbon dioxide | cytosol | 4.1.1.21 | (SPN1041_RS07835 and SPN1041_RS07830) or SPN1041_RS07835 or SPN1041_RS07830 | -
Purine-Nucleoside Phosphorylase (Deoxyadenosine) | 2-deoxyadenosine + hydrogenphosphate <=> 2-Deoxy-D-ribose 1-phosphate + Adenine | cytosol | 2.4.2.1 | SPN1041_RS01090 or SPN1041_RS01070 | -
Purine-Nucleoside Phosphorylase (Deoxyguanosine) | Deoxyguanosine + hydrogenphosphate <=> 2-Deoxy-D-ribose 1-phosphate + Guanine | cytosol | 2.4.2.1, 2.4.2.4 | SPN1041_RS01070 or SPN1041_RS01090 | -
Purine-Nucleoside Phosphorylase (Deoxyinosine) | Deoxyinosine + hydrogenphosphate <=> 2-Deoxy-D-ribose 1-phosphate + Hypoxanthine | cytosol | 2.4.2.1, 2.4.2.4 | SPN1041_RS01070 or SPN1041_RS01090 | -
Purine-Nucleoside Phosphorylase (Inosine) | Inosine + hydrogenphosphate <=> Hypoxanthine + alpha-D-Ribose 1-phosphate | cytosol | 2.4.2.1, 2.4.2.15 | SPN1041_RS01090 or SPN1041_RS01070 | -
Purine-Nucleoside Phosphorylase (Guanosine) | Guanosine + hydrogenphosphate <=> Guanine + alpha-D-Ribose 1-phosphate | cytosol | 2.4.2.1, 2.4.2.15 | SPN1041_RS01090 or SPN1041_RS01070 | -
xanthine phosphoribosyltransferase | 5-Phospho-alpha-D-ribose 1-diphosphate + Xanthine => Diphosphate + Xanthosine 5-phosphate | cytosol | 2.4.2.22, 2.4.2.8 | SPN1041_RS06065 or SPN1041_RS02900 | -

Subsystem: Purine catabolism